Pathway: Naphthalene degradation - Pantoea ananatis LMG 20103
KEGG pathway pam00626
Organism: Pantoea ananatis LMG 20103 (Prokaryotes > Bacteria > Enterobacteria > Pantoea)
Derived from the reference map by orthology, which does not show that the pathway is active here.
Class: Metabolism > Xenobiotics biodegradation and metabolism

## Reactions
  1-Hydroxymethylnaphthalene => 1-Naphthaldehyde. 1-Hydroxymethylnaphthalene + NAD+ <=> 1-Naphthaldehyde + NADH + H+ (R06917, EC 1.1.1.1). Catalysed by alcohol dehydrogenase: yphC (PANA_3008); S-(hydroxymethyl)glutathione dehydrogenase / alcohol dehydrogenase: adhC (PANA_2547); acetaldehyde dehydrogenase / alcohol dehydrogenase: adhE (PANA_2089); alcohol dehydrogenase, propanol-preferring: adhP (PANA_0985).
  (2-Naphthyl)methanol => 2-Naphthaldehyde. (2-Naphthyl)methanol + NAD+ <=> 2-Naphthaldehyde + NADH + H+ (R06927, EC 1.1.1.1). Catalysed by alcohol dehydrogenase: yphC; S-(hydroxymethyl)glutathione dehydrogenase / alcohol dehydrogenase: adhC; acetaldehyde dehydrogenase / alcohol dehydrogenase: adhE; alcohol dehydrogenase, propanol-preferring: adhP.
